AGORA 1.03 Spirosoma linguale DSM 74: Lysine metabolism
Organism: Spirosoma linguale DSM 74
9 reactions and 6 genes.

- L-3-Aminobutyryl-CoA + H+ → crotonoyl-CoA(4-) + Ammonium in the cytosol. 3-aminobutyryl-CoA ammonia-lyase, encoded by g.1845.peg.960.
- N2-Acetyl-L-aminoadipyl-delta-phosphate + NADPH → N2-Acetyl-L-aminoadipate semialdehyde + NADP+ + phosphate in the cytosol. Lysine biosynthesis AAA pathway 2/AcetylCoA to Lysine, encoded by g.1845.peg.4783.
- H2O + N6-Acetyl-LL-2,6-diaminoheptanedioate ⇌ LL-2,6-Diaminoheptanedioate + acetate in the cytosol. N-acetyl-L,L-diaminopimelate deacetylase (EC 3.5.1.47), encoded by g.1845.peg.4571.
- LL-2,6-Diaminoheptanedioate + 2-Oxoglutarate ⇌ L-glutamate(1-) + H2O + H+ + 2,3,4,5-Tetrahydrodipicolinate in the cytosol. L,L-diaminopimelate aminotransferase, no gene assigned.
- 2,3-Dihydrodipicolinate + H+ + NADPH ⇌ NADP+ + 2,3,4,5-Tetrahydrodipicolinate in the cytosol. Dihydrodipicolinate reductase (NADPH), reversible, no gene assigned.
- H2O + Succinyl-CoA + 2,3,4,5-Tetrahydrodipicolinate → CoA + N-Succinyl-2-L-amino-6-oxoheptanedioate in the cytosol. tetrahydrodipicolinate succinylase (EC 2.3.1.117), encoded by g.1845.peg.1431 or g.1845.peg.1431.
- LL-2,6-Diaminoheptanedioate ⇌ meso-2,6-Diaminoheptanedioate in the cytosol. diaminopimelate epimerase (EC 5.1.1.7), encoded by g.1845.peg.258.
- meso-2,6-Diaminoheptanedioate + H+ → CO2 + L-lysinium(1+) in the cytosol. diaminopimelate decarboxylase (EC 4.1.1.20), encoded by g.1845.peg.1168.
- L-2-Amino-6-oxopimelate → H2O + H+ + 2,3,4,5-Tetrahydrodipicolinate in the cytosol. L-2-Amino-6-oxopimelate conversion to 2,3,4,5-Tetrahydrodipicolinate (spontaneous), encoded by unknown gene.